Pathway: Sulfur cycle - Staphylococcus aureus subsp. aureus ST228/10497 (MRSA)
KEGG pathway sauj01320
Organism: Staphylococcus aureus subsp. aureus ST228/10497 (MRSA) (Prokaryotes > Bacteria > Bacilli > Staphylococcus)
Genes are placed on KEGG's reference pathway by orthology. The organism may not use every step.
Class: Pathway map

Sulfur is one of the six most common chemical elements CHNOPS that constitute living organisms. This map shows a biogeochemical cycle of sulfur compounds and how different microorganisms are responsible for chemical transformations under different environments including atmospheric, hydrospheric and lithospheric environments. Details of chemical reactions and responsible enzymes are shown in map00920 for Sulfur metabolism. Here chemical transformations are represented by KEGG modules, including sulfur reduction from elemental sulfur to hydrogen sulfide by sulfur-reducing bacteria and archaea, sulfide oxidation from hydrogen sulfide to elemental sulfur by sulfur-oxidizing phototrophs, sulfur oxidataion from thiosulfate to sulfate by sulfur-oxidizing chemotrophs, dissimilatory sulfate reduction by sulfate-reducing bacteria and archaea, and assimilatory sulfate reduction by both prokaryotes and eukaryotes excluding animals.

## Reactions
  Sulfite => Hydrogen sulfide. Hydrogen sulfide + 3 NADP+ + 3 H2O <=> Sulfite + 3 NADPH + 3 H+ (R00858, EC 1.8.1.2). Catalysed by sulfite reductase (NADPH) flavoprotein alpha-component: SAI2T2_1019590.
  Hydrogen sulfide => L-Cysteine. O-Acetyl-L-serine + Hydrogen sulfide <=> L-Cysteine + Acetate (R00897, EC 2.5.1.47). Catalysed by cysteine synthase: cysK (SAI2T2_1003810).

## Modules complete in this genome
  Cysteine biosynthesis, serine => cysteine (M00021)
